Cardiolipin Biosynthesis CL(i-12:0/i-12:0/a-21:0/i-17:0)[rac] (SMP0431334)

Organism: Mus musculus
Category: Metabolite Pathway / Metabolic

Reactions among these elements:
1. Dihydroxyacetone phosphate + NADH => Glycerol 3-phosphate + NAD; enzyme: Glycerol-3-phosphate dehydrogenase [NAD(+)], cytoplasmic (Gpd1)
2. Isododecanoyl-CoA + Glycerol 3-phosphate => Coenzyme A + LysoPA(i-12:0/0:0); enzyme: Glycerol-3-phosphate acyltransferase
3. LysoPA(i-12:0/0:0) + Isododecanoyl-CoA => PA(i-12:0/i-12:0) + Coenzyme A; enzyme: 1-Acyl-sn-glycerol-3-phosphate acyltransferase epsilon
4. Cytidine triphosphate + PA(i-12:0/i-12:0) => Pyrophosphate + CDP-DG(i-12:0/i-12:0); enzyme: Phosphatidate cytidylyltransferase 2
5. CDP-DG(i-12:0/i-12:0) + Glycerol 3-phosphate => PGP(i-12:0/i-12:0) + Cytidine monophosphate; enzyme: CDP-diacylglycerol--glycerol-3-phosphate 3-phosphatidyltransferase, mitochondrial

Proteins:
Glycerol-3-phosphate dehydrogenase [NAD(+)], cytoplasmic (Gpd1, P13707); Glycerol-3-phosphate dehydrogenase [NAD(+)], cytoplasmic (Gpd1, Q5DTS5); 1-Acyl-sn-glycerol-3-phosphate acyltransferase epsilon (Agpat5, Q9D1E8); 1-acyl-sn-glycerol-3-phosphate acyltransferase epsilon (Agpat5, Q8CGN6); Phosphatidate cytidylyltransferase 2 (Cds2, Q99L43); Phosphatidate cytidylyltransferase 2 (Cds2, Q6NSU1); CDP-diacylglycerol--glycerol-3-phosphate 3-phosphatidyltransferase, mitochondrial (Pgs1, Q8BHF7); CDP-diacylglycerol--glycerol-3-phosphate 3-phosphatidyltransferase, mitochondrial (Pgs1, Q8R4R7); Phosphatidylglycerophosphatase and protein-tyrosine phosphatase 1 (Ptpmt1, Q66GT5); Phosphatidylglycerophosphatase and protein-tyrosine phosphatase 1 (Ptpmt1, Q9D622); Glycerol-3-phosphate acyltransferase; Cardiolipin synthase

Genes in the diagram:
Gpam, Crls1

Metabolites:
CDP-DG(a-21:0/i-17:0); CDP-DG(i-12:0/i-12:0); Coenzyme A; Cytidine monophosphate; Cytidine triphosphate; Dihydroxyacetone phosphate; Glycerol 3-phosphate; Hydrogen Ion; Isododecanoyl-CoA; LysoPA(i-12:0/0:0); NAD; NADH; PA(i-12:0/i-12:0); PG(16:0/16:0); PGP(i-12:0/i-12:0); Phosphate; Pyrophosphate; Water

Summary:
Cardiolipin (CL) is an important component of the inner mitochondrial membrane where it constitutes about 20% of the total lipid composition. It is essential for the optimal function of numerous enzymes that are involved in mitochondrial energy metabolism (Wikipedia). Cardiolipin biosynthesis occurs mainly in the mitochondria, but there also exists an alternative synthesis route for CDP-diacylglycerol that takes place in the endoplasmic reticulum. This second route may supplement this pathway. All membrane-localized enzymes are coloured dark green in the image. First, dihydroxyacetone phosphate (or glycerone phosphate) from glycolysis is used by the cytosolic enzyme glycerol-3-phosphate dehydrogenase [NAD(+)] to synthesize sn-glycerol 3-phosphate. Second, the mitochondrial outer membrane enzyme glycerol-3-phosphate acyltransferase esterifies an acyl-group to the sn-1 position of sn-glycerol 3-phosphate to form 1-acyl-sn-glycerol 3-phosphate (lysophosphatidic acid or LPA). Third, the enzyme 1-acyl-sn-glycerol-3-phosphate acyltransferase converts LPA into phosphatidic acid (PA or 1,2-diacyl-sn-glycerol 3-phosphate) by esterifying an acyl-group to the sn-2 position of the glycerol backbone. PA is then transferred to the inner mitochondrial membrane to continue cardiolipin synthesis. Fourth, magnesium-dependent phosphatidate cytidylyltransferase catalyzes the conversion of PA into CDP-diacylglycerol. Fifth, CDP-diacylglycerol--glycerol-3-phosphate 3-phosphatidyltransferase synthesizes phosphatidylglycerophosphate (PGP). Sixth, phosphatidylglycerophosphatase and protein-tyrosine phosphatase dephosphorylates PGP to form phosphatidylglycerol (PG). Last, cardiolipin synthase catalyzes the synthesis of cardiolipin by transferring a phosphatidyl group from a second CDP-diacylglycerol to PG. It requires a divalent metal cation cofactor.

References:
PMID 3027100, PMID 3755721, PMID 3015943, PMID 1721057, PMID 16682971, PMID 16141072